# Cardiolipin Biosynthesis CL(a-13:0/i-19:0/i-18:0/i-20:0)[rac] (SMP0468384)

Organism: Homo sapiens
Category: Metabolite Pathway / Metabolic

## Description
Cardiolipin (CL) is an important component of the inner mitochondrial membrane where it constitutes about 20% of the total lipid composition. It is essential for the optimal function of numerous enzymes that are involved in mitochondrial energy metabolism (Wikipedia). Cardiolipin biosynthesis occurs mainly in the mitochondria, but there also exists an alternative synthesis route for CDP-diacylglycerol that takes place in the endoplasmic reticulum. This second route may supplement this pathway. All membrane-localized enzymes are coloured dark green in the image. First, dihydroxyacetone phosphate (or glycerone phosphate) from glycolysis is used by the cytosolic enzyme glycerol-3-phosphate dehydrogenase [NAD(+)] to synthesize sn-glycerol 3-phosphate. Second, the mitochondrial outer membrane enzyme glycerol-3-phosphate acyltransferase esterifies an acyl-group to the sn-1 position of sn-glycerol 3-phosphate to form 1-acyl-sn-glycerol 3-phosphate (lysophosphatidic acid or LPA). Third, the enzyme 1-acyl-sn-glycerol-3-phosphate acyltransferase converts LPA into phosphatidic acid (PA or 1,2-diacyl-sn-glycerol 3-phosphate) by esterifying an acyl-group to the sn-2 position of the glycerol backbone. PA is then transferred to the inner mitochondrial membrane to continue cardiolipin synthesis. Fourth, magnesium-dependent phosphatidate cytidylyltransferase catalyzes the conversion of PA into CDP-diacylglycerol. Fifth, CDP-diacylglycerol--glycerol-3-phosphate 3-phosphatidyltransferase synthesizes phosphatidylglycerophosphate (PGP). Sixth, phosphatidylglycerophosphatase and protein-tyrosine phosphatase dephosphorylates PGP to form phosphatidylglycerol (PG). Last, cardiolipin synthase catalyzes the synthesis of cardiolipin by transferring a phosphatidyl group from a second CDP-diacylglycerol to PG. It requires a divalent metal cation cofactor.

## References
PMID 16678169, PMID 21173190, PMID 22409430, PMID 16460752, PMID 24549054, PMID 7772607, PMID 14702039, PMID 17974005